Pathway: Glycine, serine and threonine metabolism - Helicobacter pylori India7
KEGG pathway hpn00260
Organism: Helicobacter pylori India7 (Prokaryotes > Bacteria > Campylobacterota > Helicobacter)
Genes are placed on KEGG's reference pathway by orthology. The organism may not use every step.
Class: Metabolism > Amino acid metabolism

Serine is derived from 3-phospho-D-glycerate, an intermediate of glycolysis, and glycine is derived from serine. Threonine is an essential amino acid, which animals cannot synthesize. In bacteria and plants, threonine is derived from aspartate.

Threonine biosynthesis, aspartate => homoserine => threonine (module M00018, complete in this genome):
1. L-Aspartate => 4-Phospho-L-aspartate. ATP + L-Aspartate <=> ADP + 4-Phospho-L-aspartate (R00480, EC 2.7.2.4). Catalysed by aspartate kinase: HPIN_06485.
2. 4-Phospho-L-aspartate => L-Aspartate 4-semialdehyde. L-Aspartate 4-semialdehyde + Orthophosphate + NADP+ <=> 4-Phospho-L-aspartate + NADPH + H+ (R02291, EC 1.2.1.11). Catalysed by aspartate-semialdehyde dehydrogenase: HPIN_06265.
3. L-Aspartate 4-semialdehyde <=> L-Homoserine. L-Homoserine + NAD+ <=> L-Aspartate 4-semialdehyde + NADH + H+ (R01773, EC 1.1.1.3). Catalysed by homoserine dehydrogenase: HPIN_02485. Alternatively: L-Homoserine + NADP+ <=> L-Aspartate 4-semialdehyde + NADPH + H+ (R01775, EC 1.1.1.3). Catalysed by homoserine dehydrogenase: HPIN_02485.
4. L-Homoserine => O-Phospho-L-homoserine. ATP + L-Homoserine <=> ADP + O-Phospho-L-homoserine (R01771, EC 2.7.1.39). Catalysed by homoserine kinase: HPIN_01850.
5. O-Phospho-L-homoserine => L-Threonine. O-Phospho-L-homoserine + H2O <=> L-Threonine + Orthophosphate (R01466, EC 4.2.3.1). Catalysed by threonine synthase: HPIN_00470.

Serine biosynthesis, glycerate-3P => serine (module M00020, partly present):
1. 3-Phospho-D-glycerate <=> 3-Phosphonooxypyruvate. 3-Phospho-D-glycerate + NAD+ <=> 3-Phosphonooxypyruvate + NADH + H+ (R01513, EC 1.1.1.95). Catalysed by D-3-phosphoglycerate dehydrogenase / 2-oxoglutarate reductase: HPIN_05210.
2. 3-Phosphonooxypyruvate <=> O-Phospho-L-serine. Reaction R04173. No gene is listed for this step.
3. O-Phospho-L-serine => L-Serine. O-Phospho-L-serine + H2O <=> L-Serine + Orthophosphate (R00582, EC 3.1.3.3). Catalysed by phosphoserine phosphatase: HPIN_03380.

Further reactions:
- Glycine <=> L-Serine. 5,10-Methylenetetrahydrofolate + Glycine + H2O <=> Tetrahydrofolate + L-Serine (R00945, EC 2.1.2.1). Catalysed by glycine hydroxymethyltransferase: HPIN_06220.
- L-Serine => Pyruvate. L-Serine <=> Pyruvate + Ammonia (R00220, EC 4.3.1.17). Catalysed by L-serine dehydratase: HPIN_00630.
- L-Allothreonine => L-2-Amino-3-oxobutanoic acid. L-Allothreonine + NADP+ <=> L-2-Amino-3-oxobutanoic acid + NADPH + H+ (R10851, EC 1.1.1.381). Catalysed by 3-hydroxy acid dehydrogenase / malonic semialdehyde reductase: HPIN_05410.
- L-Serine => Phosphatidylserine. CDP-diacylglycerol + L-Serine <=> CMP + Phosphatidylserine (R01800, EC 2.7.8.8). Catalysed by CDP-diacylglycerol---serine O-phosphatidyltransferase: HPIN_01740.
- L-Serine => L-Tryptophan. L-Serine + Indoleglycerol phosphate <=> L-Tryptophan + D-Glyceraldehyde 3-phosphate + H2O (R02722, EC 4.2.1.20). Catalysed by tryptophan synthase alpha chain: trpA (HPIN_06735); tryptophan synthase beta chain: HPIN_06740.
- 2-Phospho-D-glycerate <=> 3-Phospho-D-glycerate (R01518, EC 5.4.2.12). Catalysed by 2,3-bisphosphoglycerate-independent phosphoglycerate mutase: HPIN_04970.

Compounds on the reference map, across all species:
CO2; Ammonia; Pyruvate; Glycine; Glyoxylate; L-Aspartate; L-Serine; L-Tryptophan; L-Cysteine; Tetrahydrofolate; 2-Oxobutanoate; Choline; 5,10-Methylenetetrahydrofolate; Hydroxypyruvate; L-Threonine; 3-Phospho-D-glycerate; Sarcosine; D-Glycerate; L-Homoserine; Creatine; 5-Aminolevulinate; L-Aspartate 4-semialdehyde; Methylglyoxal; Betaine aldehyde; Guanidinoacetate; 2-Phospho-D-glycerate; Betaine; D-Serine; 1,3-Diaminopropane; O-Phospho-L-serine; N,N-Dimethylglycine; O-Phospho-L-homoserine; [Protein]-S8-aminomethyldihydrolipoyllysine; Aminoacetone; Lipoylprotein; L-Cystathionine; Phosphatidylserine; Dihydrolipoylprotein; 4-Phospho-L-aspartate; (R)-1-Aminopropan-2-ol; 3-Phosphonooxypyruvate; L-2,4-Diaminobutanoate; L-2-Amino-3-oxobutanoic acid; L-Allothreonine; Ectoine; N(gamma)-Acetyldiaminobutyrate; 5-Hydroxyectoine; N(alpha)-Acetyl-L-2,4-diaminobutyrate

Modules complete in this genome:
- Threonine biosynthesis, aspartate => homoserine => threonine (M00018)

Related pathways:
- Glycolysis / Gluconeogenesis; Citrate cycle (TCA cycle); Purine metabolism; Alanine, aspartate and glutamate metabolism; Cysteine and methionine metabolism; Valine, leucine and isoleucine biosynthesis; Lysine biosynthesis; Arginine and proline metabolism; Cyanoamino acid metabolism; D-Amino acid metabolism; Glycerophospholipid metabolism; Pyruvate metabolism; Glyoxylate and dicarboxylate metabolism; Propanoate metabolism; Methane metabolism; Porphyrin metabolism; Sulfur metabolism
